starch biosynthesis in an organism or community that the file does not name
Subsystem of output_orthofinder_from_ec042 (PaulineGHG/aucomana), a genome-scale metabolic model of an organism or community that the file does not name. It holds 6 reactions and 5 genes.

- H+ + ATP + α-D-glucopyranose 1-phosphate -> ADP-α-D-glucose + diphosphate in the cytosol. glucose-1-phosphate adenylyltransferase, encoded by ECIAI1_3576.
- ADP-α-D-glucose + a (1→4)-α-D-glucan <-> ADP + a (1→4)-α-D-glucan in the cytosol. glycogen synthase, encoded by ECIAI1_3575.
- a (1→4)-α-D-glucan -> a (1,6)-α-D-glucosyl-(1,4)-α-glucan in the cytosol. 1,4-alpha-glucan branching enzyme, encoded by ECIAI1_3578.
- α-D-glucopyranose 1-phosphate <-> D-glucopyranose 6-phosphate in the cytosol. phosphoglucomutase, encoded by ECIAI1_0667.
- D-glucopyranose 6-phosphate <-> β-D-fructofuranose 6-phosphate in the cytosol. glucose-6-phosphate isomerase, encoded by ECIAI1_4250.
- α-amylose -> amylopectin in the cytosol. 1,4-alpha-glucan branching enzyme, encoded by ECIAI1_3578.